Glutathione metabolism in Salmonella enterica subsp enterica serovar Agona str 59 F 08
Subsystem of AGORA2 Salmonella enterica subsp enterica serovar Agona str 59 F 08, a genome-scale metabolic model of Salmonella enterica subsp enterica serovar Agona str 59 F 08, version 2.01. It holds 13 reactions and 24 genes.

- L-cysteinylglycine + H2O => L-cysteine + Glycine in the cytosol. Alanyl Aminopeptidase (Cys-Gly) (EC 3.4.11.1, 3.4.11.2, 3.4.11.23, 3.4.13.-, 3.4.13.18), encoded by (WP_001018214.1 or SA59_RS16870) or SA59_RS25120 or SA59_RS19570 or SA59_RS24965 or SA59_RS17960 or (SA59_RS12390 or WP_000133541.1) or (SA59_RS17960 or SA59_RS27010). Rhea 28786; KEGG R00899; MetaNetX MNXR95828.
- ATP + L-cysteine + L-glutamate => ADP + gamma-L-Glutamyl-L-cysteine + H+ + phosphate in the cytosol. Gamma-Glutamylcysteine Synthetase (EC 6.3.2.2), encoded by WP_000611821.1 or SA59_RS06825 or WP_001196911.1. Rhea 13288; KEGG R00894; MetaNetX MNXR100074.
- ATP + gamma-L-Glutamyl-L-cysteine + Glycine => ADP + Reduced glutathione + H+ + phosphate in the cytosol. Glutathione Synthetase (EC 6.3.2.3), encoded by WP_000593248.1 or SA59_RS11105. Rhea 13560; KEGG R00497; MetaNetX MNXR100450.
- 15(S)-HPETE(1-) + 2 Reduced glutathione <=> Oxidized glutathione + H2O + (15S)-15-Hydroxy-5,8,11-cis-13-trans-eicosatetraenoate in the cytosol. Glutathione: 15-HPETE oxidoreductase, encoded by WP_001181566.1 or SA59_RS13245.
- 2 Reduced glutathione + NADP+ <=> Oxidized glutathione + H+ + NADPH in the cytosol. glutathione disulfide reductase (EC 1.8.1.7), encoded by SA59_RS14355. MetaNetX MNXR2826.
- 2 Reduced glutathione + Hydrogen peroxide => Oxidized glutathione + 2 H2O in the cytosol. Glutathione Peroxidase (EC 1.11.1.9), encoded by (WP_001181566.1 or SA59_RS13245) or (WP_001181566.1 or SA59_RS13245). MetaNetX MNXR2828.
- (gamma-Glutamylcysteine)n-glycine + Reduced glutathione <=> [Glu(-Cys)]n+1-Gly + Glycine in the cytosol. Glutathione:poly(4-glutamyl-cysteinyl)glycine 4-glutamylcysteinyltransferase, encoded by WP_000805111.1.
- gamma-L-Glutamyl-L-cysteine => 5-oxoprolinate + L-cysteine in the cytosol. (5-L-Glutamyl)-L-Amino-Acid 5-Glutamyltransferase (Cyclizing) (EC 2.3.2.4), encoded by WP_001219167.1. KEGG R02743; MetaNetX MNXR105350.
- 5-oxoprolinate + ATP + 2 H2O => ADP + L-glutamate + H+ + phosphate in the cytosol. 5-Oxoproline Amidohydrolase (ATP-Hydrolysing) (Ir) (EC 3.5.2.9), encoded by WP_000105550.1 or SA59_RS11025. MetaNetX MNXR33124.
- L-3-Cyanoalanine + L-glutamate + H+ <=> gamma-Glutamyl-beta-cyanoalanine + H2O in the cytosol. (5-Glutamyl)-peptide:amino-acid 5-glutamyltransferase (EC 2.3.2.2), encoded by SA59_RS14570. MetaNetX MNXR74185.
- L-3-Cyanoalanine + L-glutamate + 2 H+ => gamma-Glutamyl-3-aminopropiononitrile + CO2 + H2O in the cytosol. (5-Glutamyl)-peptide:amino-acid 5-glutamyltransferase (EC 2.3.2.2), encoded by SA59_RS14570. MetaNetX MNXR79647.
- L-cysteinylglycine + L-glutamate => Reduced glutathione + H2O in the cytosol. Gamma-glutamyltransferase (EC 2.3.2.2), encoded by SA59_RS14570. MetaNetX MNXR31648.
- N1,N8-Bis(glutathionyl)spermidine + Hydroperoxide <=> H2O + ROH + Trypanothione disulfide in the cytosol. trypanothione:hydroperoxide oxidoreductase, encoded by WP_000152297.1 or WP_001068686.1.